Microbial metabolism in diverse environments - Brachyspira pilosicoli P43/6/78
KEGG pathway bpip01120
Organism: Brachyspira pilosicoli P43/6/78 (Prokaryotes > Bacteria > Spirochaetota > Brachyspira)
The steps and any description are KEGG's general ones. This genome's genes are matched to them by orthology.
Only part of this genome's gene assignments is listed here.
Class: Pathway map

Pentose phosphate pathway, non-oxidative phase, fructose-6P => ribose-5P (module M00007, complete in this genome)
Step 1: D-Fructose 6-phosphate + D-Glyceraldehyde 3-phosphate <=> D-Erythrose 4-phosphate + D-Xylulose 5-phosphate (R01067, EC 2.2.1.1). Catalysed by transketolase: BPP43_09620, BPP43_09625.
Step 2: D-Erythrose 4-phosphate + D-Fructose 6-phosphate <=> Sedoheptulose 7-phosphate + D-Glyceraldehyde 3-phosphate. Sedoheptulose 7-phosphate + D-Glyceraldehyde 3-phosphate <=> D-Erythrose 4-phosphate + D-Fructose 6-phosphate (R08575, EC 2.2.1.2). Catalysed by transaldolase: BPP43_09580.
Step 3: Sedoheptulose 7-phosphate + D-Glyceraldehyde 3-phosphate <=> D-Ribose 5-phosphate + D-Xylulose 5-phosphate (R01641, EC 2.2.1.1). Catalysed by transketolase: BPP43_09620, BPP43_09625.
Step 4: D-Xylulose 5-phosphate <=> D-Ribulose 5-phosphate. D-Ribulose 5-phosphate <=> D-Xylulose 5-phosphate (R01529, EC 5.1.3.1). Catalysed by ribulose-phosphate 3-epimerase: BPP43_01475.
Step 5: D-Ribulose 5-phosphate <=> D-Ribose 5-phosphate. D-Ribose 5-phosphate <=> D-Ribulose 5-phosphate (R01056, EC 5.3.1.6). Catalysed by ribose 5-phosphate isomerase B: BPP43_02180.

Reductive pentose phosphate cycle (Calvin cycle) (module M00165, partly present)
Step 1: CO2 + D-Ribulose 1,5-bisphosphate <=> 3-Phospho-D-glycerate. Reaction R00024.
Step 2: 3-Phospho-D-glycerate <=> 3-Phospho-D-glyceroyl phosphate. ATP + 3-Phospho-D-glycerate <=> ADP + 3-Phospho-D-glyceroyl phosphate (R01512, EC 2.7.2.3). Catalysed by phosphoglycerate kinase: BPP43_00990.
Step 3: 3-Phospho-D-glyceroyl phosphate <=> D-Glyceraldehyde 3-phosphate. D-Glyceraldehyde 3-phosphate + Orthophosphate + NAD+ <=> 3-Phospho-D-glyceroyl phosphate + NADH + H+ (R01061, EC 1.2.1.12). Catalysed by glyceraldehyde 3-phosphate dehydrogenase (phosphorylating): BPP43_00995.
Step 4: D-Glyceraldehyde 3-phosphate <=> Glycerone phosphate (R01015, EC 5.3.1.1). Catalysed by triosephosphate isomerase (TIM): BPP43_11870.
Step 5: D-Glyceraldehyde 3-phosphate + Glycerone phosphate <=> D-Fructose 1,6-bisphosphate. D-Fructose 1,6-bisphosphate <=> Glycerone phosphate + D-Glyceraldehyde 3-phosphate (R01068, EC 4.1.2.13). Catalysed by fructose-bisphosphate aldolase, class II: BPP43_07185.
Step 6: D-Fructose 1,6-bisphosphate <=> D-Fructose 6-phosphate. D-Fructose 1,6-bisphosphate + H2O <=> D-Fructose 6-phosphate + Orthophosphate (R00762, EC 3.1.3.11). Catalysed by fructose-1,6-bisphosphatase III: BPP43_10750.
Step 7: D-Fructose 6-phosphate + D-Glyceraldehyde 3-phosphate <=> D-Erythrose 4-phosphate + D-Xylulose 5-phosphate. Reaction R01067 (BPP43_09620, BPP43_09625), as in step 1 of module M00007.
Step 8: D-Erythrose 4-phosphate + Glycerone phosphate <=> Sedoheptulose 1,7-bisphosphate. Sedoheptulose 1,7-bisphosphate <=> Glycerone phosphate + D-Erythrose 4-phosphate (R01829, EC 4.1.2.13). Catalysed by fructose-bisphosphate aldolase, class II: BPP43_07185.
Step 9: From the product of step 7: D-Erythrose 4-phosphate + D-Fructose 6-phosphate <=> Sedoheptulose 7-phosphate + D-Glyceraldehyde 3-phosphate. Reaction R08575 (BPP43_09580), as in step 2 of module M00007.
Step 10: From the product of step 8: Sedoheptulose 1,7-bisphosphate <=> Sedoheptulose 7-phosphate. Reaction R01845.
Step 11: Sedoheptulose 7-phosphate + D-Glyceraldehyde 3-phosphate <=> D-Ribose 5-phosphate + D-Xylulose 5-phosphate. Reaction R01641 (BPP43_09620, BPP43_09625), as in step 3 of module M00007.
Step 12: D-Ribose 5-phosphate <=> D-Ribulose 5-phosphate. Reaction R01056 (BPP43_02180), as in step 5 of module M00007.
Step 13: From the product of step 11: D-Xylulose 5-phosphate <=> D-Ribulose 5-phosphate. Reaction R01529 (BPP43_01475), as in step 4 of module M00007.
Step 14: D-Ribulose 5-phosphate <=> D-Ribulose 1,5-bisphosphate. Reaction R01523.

Pentose phosphate pathway (Pentose phosphate cycle) (module M00004, partly present)
Step 1: beta-D-Glucose 6-phosphate <=> D-Glucono-1,5-lactone 6-phosphate. Reaction R02736 or R10907.
Step 2: D-Glucono-1,5-lactone 6-phosphate <=> 6-Phospho-D-gluconate. Reaction R02035.
Step 3: 6-Phospho-D-gluconate <=> D-Ribulose 5-phosphate. Reaction R01528 or R10221.
Step 4: D-Ribulose 5-phosphate <=> D-Xylulose 5-phosphate. Reaction R01529 (BPP43_01475), as in step 4 of module M00007.
Step 5: From the product of step 3: D-Ribulose 5-phosphate <=> D-Ribose 5-phosphate. Reaction R01056 (BPP43_02180), as in step 5 of module M00007.
Step 6: D-Ribose 5-phosphate + D-Xylulose 5-phosphate <=> Sedoheptulose 7-phosphate + D-Glyceraldehyde 3-phosphate. Reaction R01641 (BPP43_09620, BPP43_09625), as in step 3 of module M00007.
Step 7: Sedoheptulose 7-phosphate + D-Glyceraldehyde 3-phosphate <=> D-Erythrose 4-phosphate + D-Fructose 6-phosphate. Reaction R08575 (BPP43_09580), as in step 2 of module M00007.
Step 8: D-Erythrose 4-phosphate + D-Xylulose 5-phosphate <=> D-Fructose 6-phosphate + D-Glyceraldehyde 3-phosphate. Reaction R01067 (BPP43_09620, BPP43_09625), as in step 1 of module M00007.
Step 9: D-Fructose 6-phosphate <=> alpha-D-Glucose 6-phosphate. alpha-D-Glucose 6-phosphate <=> D-Fructose 6-phosphate (R13199, EC 5.3.1.9). Catalysed by glucose-6-phosphate isomerase: BPP43_05205.
Step 10: alpha-D-Glucose 6-phosphate <=> beta-D-Glucose 6-phosphate (R02739, EC 5.3.1.9). Catalysed by glucose-6-phosphate isomerase: BPP43_05205.

Further reactions
- Fumarate <=> (S)-Malate. (S)-Malate <=> Fumarate + H2O (R01082, EC 4.2.1.2). Catalysed by fumarate hydratase subunit alpha: BPP43_08755; fumarate hydratase subunit beta: BPP43_08750.
- Acetoacetyl-CoA <=> Acetyl-CoA. 2 Acetyl-CoA <=> CoA + Acetoacetyl-CoA (R00238, EC 2.3.1.9). Catalysed by acetyl-CoA C-acetyltransferase: BPP43_07555, BPP43_11975.
- Acetaldehyde <=> Acetyl-CoA. Acetaldehyde + CoA + NAD+ <=> Acetyl-CoA + NADH + H+ (R00228, EC 1.2.1.10). Catalysed by acetaldehyde dehydrogenase / alcohol dehydrogenase: BPP43_06865.
- Acetyl-CoA <=> Pyruvate. 2 Reduced ferredoxin + Acetyl-CoA + CO2 + 2 H+ <=> 2 Oxidized ferredoxin + Pyruvate + CoA (R01196, EC 1.2.7.1, 1.2.7.11). Catalysed by pyruvate ferredoxin oxidoreductase alpha subunit: BPP43_10400; pyruvate ferredoxin oxidoreductase gamma subunit: BPP43_10395; 2-oxoglutarate/2-oxoacid ferredoxin oxidoreductase subunit alpha: BPP43_07680; 2-oxoglutarate/2-oxoacid ferredoxin oxidoreductase subunit beta: BPP43_07675.
- Pyruvate <=> Oxaloacetate. ATP + Pyruvate + HCO3- <=> ADP + Orthophosphate + Oxaloacetate (R00344, EC 6.4.1.1). Catalysed by pyruvate carboxylase subunit B: BPP43_02865.
- Succinyl-CoA <=> 2-Oxoglutarate. 2 Reduced ferredoxin + Succinyl-CoA + CO2 + 2 H+ <=> 2 Oxidized ferredoxin + 2-Oxoglutarate + CoA (R01197, EC 1.2.7.11, 1.2.7.3). Catalysed by 2-oxoglutarate/2-oxoacid ferredoxin oxidoreductase subunit alpha: BPP43_07680; 2-oxoglutarate/2-oxoacid ferredoxin oxidoreductase subunit beta: BPP43_07675; 2-oxoglutarate ferredoxin oxidoreductase subunit delta: BPP43_07685; 2-oxoglutarate ferredoxin oxidoreductase subunit gamma: BPP43_07670.
- 2-Oxoglutarate <=> Isocitrate. Isocitrate + NADP+ <=> 2-Oxoglutarate + CO2 + NADPH + H+ (R00267, EC 1.1.1.42). Catalysed by isocitrate dehydrogenase: BPP43_01190.
- Isocitrate <=> cis-Aconitate. Isocitrate <=> cis-Aconitate + H2O (R01900, EC 4.2.1.3). Catalysed by aconitate hydratase: BPP43_01185.
- cis-Aconitate <=> Citrate. Citrate <=> cis-Aconitate + H2O (R01325, EC 4.2.1.3). Catalysed by aconitate hydratase: BPP43_01185.
- Oxaloacetate + Acetyl-CoA <=> Citrate. Citrate + CoA <=> Acetyl-CoA + H2O + Oxaloacetate (R00351, EC 2.3.3.1). Catalysed by citrate synthase: BPP43_01195.
- Isocitrate <=> Oxalosuccinate. Isocitrate + NADP+ <=> Oxalosuccinate + NADPH + H+ (R01899, EC 1.1.1.42). Catalysed by isocitrate dehydrogenase: BPP43_01190.
- Oxalosuccinate <=> 2-Oxoglutarate. Oxalosuccinate <=> 2-Oxoglutarate + CO2 (R00268, EC 1.1.1.42). Catalysed by isocitrate dehydrogenase: BPP43_01190.
- 2-Oxoglutarate <=> L-Glutamate. L-Glutamate + NADP+ + H2O <=> 2-Oxoglutarate + Ammonia + NADPH + H+ (R00248, EC 1.4.1.13, 1.4.1.4). Catalysed by glutamate dehydrogenase (NADP+): BPP43_08550; glutamate synthase (NADPH) small chain: BPP43_00800.
- Glycine <=> L-Serine. 5,10-Methylenetetrahydrofolate + Glycine + H2O <=> Tetrahydrofolate + L-Serine (R00945, EC 2.1.2.1). Catalysed by glycine hydroxymethyltransferase: BPP43_07655.
- D-Glycerate <=> 2-Phospho-D-glycerate. D-Glycerate + ATP <=> 2-Phospho-D-glycerate + ADP (R08572, EC 2.7.1.165). Catalysed by glycerate 2-kinase: BPP43_12005.
- 2-Phospho-D-glycerate <=> Phosphoenolpyruvate. 2-Phospho-D-glycerate <=> Phosphoenolpyruvate + H2O (R00658, EC 4.2.1.11). Catalysed by enolase 1/2/3: BPP43_06850.
- (3S)-3-Hydroxyadipyl-CoA <=> 3-Oxoadipyl-CoA. (3S)-3-Hydroxyadipyl-CoA + NAD+ <=> 3-Oxoadipyl-CoA + NADH + H+ (R06941, EC 1.1.1.157). Catalysed by 3-hydroxybutyryl-CoA dehydrogenase: BPP43_11635.
- Acetyl phosphate <=> Acetyl-CoA. Acetyl-CoA + Orthophosphate <=> CoA + Acetyl phosphate (R00230, EC 2.3.1.8). Catalysed by phosphate acetyltransferase: BPP43_04200.
- Formate + Tetrahydrofolate <=> 10-Formyltetrahydrofolate. Tetrahydrofolate + Formate + ATP <=> ADP + Orthophosphate + 10-Formyltetrahydrofolate (R00943, EC 6.3.4.3). Catalysed by formate--tetrahydrofolate ligase: BPP43_06745.
- 10-Formyltetrahydrofolate <=> 5,10-Methenyltetrahydrofolate. 5,10-Methenyltetrahydrofolate + H2O <=> 10-Formyltetrahydrofolate + H+ (R01655, EC 3.5.4.9). Catalysed by methylenetetrahydrofolate dehydrogenase (NADP+) / methenyltetrahydrofolate cyclohydrolase: BPP43_08910.
- 5,10-Methenyltetrahydrofolate <=> 5,10-Methylenetetrahydrofolate. 5,10-Methylenetetrahydrofolate + NADP+ <=> 5,10-Methenyltetrahydrofolate + NADPH (R01220, EC 1.5.1.5). Catalysed by methylenetetrahydrofolate dehydrogenase (NADP+) / methenyltetrahydrofolate cyclohydrolase: BPP43_08910.
- Fumarate <=> Succinate. Fumarate + Coenzyme M + Coenzyme B <=> Succinate + Coenzyme M 7-mercaptoheptanoylthreonine-phosphate heterodisulfide (R10660, EC 1.3.4.1). Catalysed by fumarate reductase (CoM/CoB) subunit A: BPP43_04180.
- L-Aspartate <=> 4-Phospho-L-aspartate. ATP + L-Aspartate <=> ADP + 4-Phospho-L-aspartate (R00480, EC 2.7.2.4). Catalysed by aspartate kinase: BPP43_10370.
- 4-Phospho-L-aspartate <=> L-Aspartate 4-semialdehyde. L-Aspartate 4-semialdehyde + Orthophosphate + NADP+ <=> 4-Phospho-L-aspartate + NADPH + H+ (R02291, EC 1.2.1.11). Catalysed by aspartate-semialdehyde dehydrogenase: BPP43_09265.
- Ascorbate <=> L-Ascorbate 6-phosphate. Protein N(pi)-phospho-L-histidine + Ascorbate <=> Protein histidine + L-Ascorbate 6-phosphate (R07671, EC 2.7.1.194). Catalysed by ascorbate PTS system EIIA or EIIAB component: BPP43_09635; ascorbate PTS system EIIB component: BPP43_04995, BPP43_09610, BPP43_09640; ascorbate PTS system EIIC component: BPP43_09615.
- D-Galacturonate <=> D-Tagaturonate (R01983, EC 5.3.1.12). Catalysed by glucuronate isomerase: BPP43_00615.
- 2-Dehydro-3-deoxy-6-phospho-D-gluconate <=> Pyruvate + D-Glyceraldehyde 3-phosphate. 2-Dehydro-3-deoxy-6-phospho-D-gluconate <=> D-Glyceraldehyde 3-phosphate + Pyruvate (R05605, EC 4.1.2.14). Catalysed by 2-dehydro-3-deoxyphosphogluconate aldolase / (4S)-4-hydroxy-2-oxoglutarate aldolase: BPP43_00620.
- D-Fructose 6-phosphate <=> D-Fructose 1,6-bisphosphate. ATP + D-Fructose 6-phosphate <=> ADP + D-Fructose 1,6-bisphosphate (R00756, EC 2.7.1.11). Catalysed by 6-phosphofructokinase 1: BPP43_10595.
- (S)-Malate <=> Pyruvate + CO2. (S)-Malate + NADP+ <=> Pyruvate + CO2 + NADPH + H+ (R00216, EC 1.1.1.40). Catalysed by malate dehydrogenase (oxaloacetate-decarboxylating)(NADP+): BPP43_06495.
- Acetaldehyde <=> Acetate. Acetaldehyde + NAD+ + H2O <=> Acetate + NADH + H+ (R00710, EC 1.2.1.3). Catalysed by aldehyde dehydrogenase (NAD+): BPP43_04050.
- Ethylene glycol <=> Glycolaldehyde. Ethylene glycol + NAD+ <=> Glycolaldehyde + NADH + H+ (R01781, EC 1.1.1.77). Catalysed by lactaldehyde reductase: BPP43_02400.
- Pyruvate <=> Phosphoenolpyruvate. ATP + Pyruvate <=> ADP + Phosphoenolpyruvate (R00200, EC 2.7.1.40). Catalysed by pyruvate kinase: BPP43_00335.
- (S)-3-Hydroxybutanoyl-CoA <=> Acetoacetyl-CoA. (S)-3-Hydroxybutanoyl-CoA + NADP+ <=> Acetoacetyl-CoA + NADPH + H+ (R01976, EC 1.1.1.157). Catalysed by 3-hydroxybutyryl-CoA dehydrogenase: BPP43_11635.
- Oxaloacetate <=> Phosphoenolpyruvate. GTP + Oxaloacetate <=> GDP + Phosphoenolpyruvate + CO2 (R00431, EC 4.1.1.32). Catalysed by phosphoenolpyruvate carboxykinase (GTP): BPP43_05050.
- Oxaloacetate <=> Phosphoenolpyruvate. ITP + Oxaloacetate <=> IDP + Phosphoenolpyruvate + CO2 (R00726, EC 4.1.1.32). Catalysed by phosphoenolpyruvate carboxykinase (GTP): BPP43_05050.
- L-Glutamate <=> L-Glutamine. 2 L-Glutamate + NADP+ <=> L-Glutamine + 2-Oxoglutarate + NADPH + H+ (R00114, EC 1.4.1.13). Catalysed by glutamate synthase (NADPH) small chain: BPP43_00800.
- 3-Phospho-D-glycerate <=> 3-Phosphonooxypyruvate. 3-Phospho-D-glycerate + NAD+ <=> 3-Phosphonooxypyruvate + NADH + H+ (R01513, EC 1.1.1.95). Catalysed by D-3-phosphoglycerate dehydrogenase / 2-oxoglutarate reductase: BPP43_01205.
- D-Ribose 5-phosphate <=> 5-Phospho-alpha-D-ribose 1-diphosphate. ATP + D-Ribose 5-phosphate <=> AMP + 5-Phospho-alpha-D-ribose 1-diphosphate (R01049, EC 2.7.6.1). Catalysed by ribose-phosphate pyrophosphokinase: BPP43_05580.
- Glutaconyl-1-CoA <=> Crotonoyl-CoA. Glutaconyl-1-CoA <=> Crotonoyl-CoA + CO2 (R03028, EC 1.3.8.6, 7.2.4.5). Catalysed by carboxybiotin decarboxylase: BPP43_02870, BPP43_10120; glutaconyl-CoA/methylmalonyl-CoA decarboxylase subunit delta: BPP43_10110.
- L-Serine <=> O-Acetyl-L-serine. L-Serine + Acetyl-CoA <=> O-Acetyl-L-serine + CoA (R00586, EC 2.3.1.30). Catalysed by serine O-acetyltransferase: BPP43_01845.
- Hydrogen sulfide + O-Acetyl-L-serine <=> Acetate + L-Cysteine. O-Acetyl-L-serine + Hydrogen sulfide <=> L-Cysteine + Acetate (R00897, EC 2.5.1.47). Catalysed by cysteine synthase: BPP43_01840.
- L-Serine <=> 5,10-Methylenetetrahydromethanopterin. L-Serine + 5,6,7,8-Tetrahydromethanopterin <=> 5,10-Methylenetetrahydromethanopterin + Glycine + H2O (R09099, EC 2.1.2.1). Catalysed by glycine hydroxymethyltransferase: BPP43_07655.
- 2-Phospho-D-glycerate <=> 3-Phospho-D-glycerate (R01518, EC 5.4.2.11). Catalysed by 2,3-bisphosphoglycerate-dependent phosphoglycerate mutase: BPP43_10160.
- alpha-D-Glucose 6-phosphate <=> beta-D-Fructose 6-phosphate (R02740, EC 5.3.1.9). Catalysed by glucose-6-phosphate isomerase: BPP43_05205.
- L-Aspartate 4-semialdehyde <=> (2S,4S)-4-Hydroxy-2,3,4,5-tetrahydrodipicolinate. L-Aspartate 4-semialdehyde + Pyruvate <=> (2S,4S)-4-Hydroxy-2,3,4,5-tetrahydrodipicolinate + H2O (R10147, EC 4.3.3.7). Catalysed by 4-hydroxy-tetrahydrodipicolinate synthase: BPP43_02815.
- Xanthine <=> Urate. Xanthine + NAD+ + H2O <=> Urate + NADH + H+ (R02103, EC 1.17.1.4). Catalysed by xanthine dehydrogenase FAD-binding subunit: BPP43_11565.
- Ammonia <=> L-Glutamine. ATP + L-Glutamate + Ammonia <=> ADP + Orthophosphate + L-Glutamine (R00253, EC 6.3.1.2). Catalysed by glutamine synthetase: BPP43_02655.
- Carbamoyl phosphate <=> Ammonia + CO2. ATP + Ammonia + HCO3- <=> ADP + Carbamoyl phosphate + H2O (R00150, EC 2.7.2.2). Catalysed by carbamate kinase: BPP43_11550.
- UDP-glucose <=> UDP-glucuronate. UDP-glucose + H2O + 2 NAD+ <=> UDP-glucuronate + 2 NADH + 2 H+ (R00286, EC 1.1.1.22). Catalysed by UDPglucose 6-dehydrogenase: BPP43_01330.
- O-Phospho-L-serine <=> L-Serine. O-Phospho-L-serine + H2O <=> L-Serine + Orthophosphate (R00582, EC 3.1.3.3). Catalysed by phosphoserine phosphatase: BPP43_01200.
- Ethanol <=> Acetaldehyde. Ethanol + NADP+ <=> Acetaldehyde + NADPH + H+ (R00746, EC 1.1.1.2). Catalysed by alcohol dehydrogenase (NADP+): BPP43_00595, BPP43_11400.
- Ethanol <=> Acetaldehyde. Ethanol + NAD+ <=> Acetaldehyde + NADH + H+ (R00754, EC 1.1.1.1). Catalysed by alcohol dehydrogenase: BPP43_11205; acetaldehyde dehydrogenase / alcohol dehydrogenase: BPP43_06865.
- D-Fructose 1-phosphate <=> Glycerone phosphate. D-Fructose 1-phosphate <=> Glycerone phosphate + D-Glyceraldehyde (R02568, EC 4.1.2.13). Catalysed by fructose-bisphosphate aldolase, class II: BPP43_07185.
- alpha-D-Glucose <=> beta-D-Glucose (R01602, EC 5.1.3.3). Catalysed by aldose 1-epimerase: BPP43_05315, BPP43_11785.
- beta-D-Glucose <=> beta-D-Glucose 6-phosphate. ATP + beta-D-Glucose <=> ADP + beta-D-Glucose 6-phosphate (R01600, EC 2.7.1.2). Catalysed by glucokinase: BPP43_06465.
- alpha-D-Glucose <=> alpha-D-Glucose 6-phosphate. ATP + alpha-D-Glucose <=> ADP + alpha-D-Glucose 6-phosphate (R01786, EC 2.7.1.2). Catalysed by glucokinase: BPP43_06465.
- D-Glucose 1-phosphate <=> alpha-D-Glucose 6-phosphate (R00959, EC 5.4.2.2). Catalysed by phosphoglucomutase: BPP43_09310.
- Butanal <=> Butanoyl-CoA. Butanal + CoA + NAD+ <=> Butanoyl-CoA + NADH + H+ (R01172, EC 1.2.1.10). Catalysed by acetaldehyde dehydrogenase / alcohol dehydrogenase: BPP43_06865.
- Butanoyl-CoA <=> Crotonoyl-CoA. Butanoyl-CoA + NAD+ <=> Crotonoyl-CoA + NADH + H+ (R01171, EC 1.3.1.44). Catalysed by enoyl-[acyl-carrier protein] reductase / trans-2-enoyl-CoA reductase (NAD+): BPP43_10940.
- Butanoyl-CoA <=> Crotonoyl-CoA. Butanoyl-CoA + FAD <=> FADH2 + Crotonoyl-CoA (R01175, EC 1.3.8.1). Catalysed by butyryl-CoA dehydrogenase: BPP43_09860.
- Benzoyl phosphate <=> Benzoate. Benzoyl phosphate + H2O <=> Benzoate + Orthophosphate (R01421, EC 3.6.1.7). Catalysed by acylphosphatase: BPP43_02770.
- D-Glucuronate <=> D-Fructuronate (R01482, EC 5.3.1.12). Catalysed by glucuronate isomerase: BPP43_00615.
- L-Homoserine <=> O-Phospho-L-homoserine. ATP + L-Homoserine <=> ADP + O-Phospho-L-homoserine (R01771, EC 2.7.1.39). Catalysed by homoserine kinase: BPP43_01790.
- O-Phospho-L-homoserine <=> L-Threonine. O-Phospho-L-homoserine + H2O <=> L-Threonine + Orthophosphate (R01466, EC 4.2.3.1). Catalysed by threonine synthase: BPP43_01785.
- L-Threonine <=> Glycine. L-Threonine <=> Glycine + Acetaldehyde (R00751, EC 4.1.2.48). Catalysed by threonine aldolase: BPP43_07435.
- L-Homoserine <=> L-Aspartate 4-semialdehyde. L-Homoserine + NAD+ <=> L-Aspartate 4-semialdehyde + NADH + H+ (R01773, EC 1.1.1.3). Catalysed by homoserine dehydrogenase: BPP43_02795.
- L-Homoserine <=> L-Aspartate 4-semialdehyde. L-Homoserine + NADP+ <=> L-Aspartate 4-semialdehyde + NADPH + H+ (R01775, EC 1.1.1.3). Catalysed by homoserine dehydrogenase: BPP43_02795.
- L-Homoserine <=> O-Succinyl-L-homoserine. Succinyl-CoA + L-Homoserine <=> CoA + O-Succinyl-L-homoserine (R01777, EC 2.3.1.46). Catalysed by homoserine O-acetyltransferase/O-succinyltransferase: BPP43_06505.
- L-Rhamnulose <=> L-Rhamnulose 1-phosphate. ATP + L-Rhamnulose <=> ADP + L-Rhamnulose 1-phosphate (R03014, EC 2.7.1.5). Catalysed by rhamnulokinase: BPP43_02410.
- (S)-Lactate <=> Pyruvate. (S)-Lactate + NAD+ <=> Pyruvate + NADH + H+ (R00703, EC 1.1.1.27). Catalysed by L-lactate dehydrogenase: BPP43_03610.
- D-Mannonate <=> D-Fructuronate. D-Mannonate + NAD+ <=> D-Fructuronate + NADH + H+ (R02454, EC 1.1.1.57). Catalysed by fructuronate reductase: BPP43_00605.
- LL-2,6-Diaminoheptanedioate <=> meso-2,6-Diaminoheptanedioate (R02735, EC 5.1.1.7). Catalysed by diaminopimelate epimerase: BPP43_01975.
- meso-2,6-Diaminoheptanedioate <=> L-Lysine. meso-2,6-Diaminoheptanedioate <=> L-Lysine + CO2 (R00451, EC 4.1.1.20). Catalysed by diaminopimelate decarboxylase: BPP43_02355.
- L-Fucose <=> L-Fuculose (R03163, EC 5.3.1.25, 5.3.1.3). Catalysed by L-fucose/D-arabinose isomerase: fucI (BPP43_02430).
- L-Fuculose 1-phosphate <=> (S)-Lactaldehyde + Glycerone phosphate. L-Fuculose 1-phosphate <=> Glycerone phosphate + (S)-Lactaldehyde (R02262, EC 4.1.2.17). Catalysed by L-fuculose-phosphate aldolase: BPP43_02405.
- D-Fructose <=> D-Fructose 1-phosphate. Protein N(pi)-phospho-L-histidine + D-Fructose <=> Protein histidine + D-Fructose 1-phosphate (R03232, EC 2.7.1.202). Catalysed by fructose PTS system EIIBC or EIIC component: BPP43_09480.
- 2-Carboxy-2,5-dihydro-5-oxofuran-2-acetate <=> 2-Oxo-2,3-dihydrofuran-5-acetate. 2-Carboxy-2,5-dihydro-5-oxofuran-2-acetate <=> 2-Oxo-2,3-dihydrofuran-5-acetate + CO2 (R03470, EC 4.1.1.44). Catalysed by 4-carboxymuconolactone decarboxylase: BPP43_12125.
- D-Allose 6-phosphate <=> D-Allulose 6-phosphate (R09030, EC 5.3.1.6). Catalysed by ribose 5-phosphate isomerase B: BPP43_02180.
- 2,3,4,5-Tetrahydrodipicolinate <=> (2S,4S)-4-Hydroxy-2,3,4,5-tetrahydrodipicolinate. 2,3,4,5-Tetrahydrodipicolinate + NAD+ + H2O <=> (2S,4S)-4-Hydroxy-2,3,4,5-tetrahydrodipicolinate + NADH + H+ (R04198, EC 1.17.1.8). Catalysed by 4-hydroxy-tetrahydrodipicolinate reductase: BPP43_02820.
- 2,3,4,5-Tetrahydrodipicolinate <=> (2S,4S)-4-Hydroxy-2,3,4,5-tetrahydrodipicolinate. 2,3,4,5-Tetrahydrodipicolinate + NADP+ + H2O <=> (2S,4S)-4-Hydroxy-2,3,4,5-tetrahydrodipicolinate + NADPH + H+ (R04199, EC 1.17.1.8). Catalysed by 4-hydroxy-tetrahydrodipicolinate reductase: BPP43_02820.
- N-Succinyl-LL-2,6-diaminoheptanedioate <=> N-Succinyl-2-L-amino-6-oxoheptanedioate. N-Succinyl-LL-2,6-diaminoheptanedioate + 2-Oxoglutarate <=> N-Succinyl-2-L-amino-6-oxoheptanedioate + L-Glutamate (R04475, EC 2.6.1.17). Catalysed by acetylornithine/N-succinyldiaminopimelate aminotransferase: BPP43_01545.
- Chloroacetaldehyde <=> Chloroacetic acid. Chloroacetaldehyde + NAD+ + H2O <=> Chloroacetic acid + NADH + H+ (R05286, EC 1.2.1.3). Catalysed by aldehyde dehydrogenase (NAD+): BPP43_04050.
- trans-3-Chloro-2-propene-1-ol <=> trans-3-Chloroallyl aldehyde. trans-3-Chloro-2-propene-1-ol + NAD+ <=> trans-3-Chloroallyl aldehyde + NADH + H+ (R05233, EC 1.1.1.1). Catalysed by alcohol dehydrogenase: BPP43_11205; acetaldehyde dehydrogenase / alcohol dehydrogenase: BPP43_06865.
- trans-3-Chloroallyl aldehyde <=> trans-3-Chloroacrylic acid. trans-3-Chloroallyl aldehyde + H2O <=> trans-3-Chloroacrylic acid + 2 H+ (R05237, EC 1.2.1.3). Catalysed by aldehyde dehydrogenase (NAD+): BPP43_04050.
- cis-3-Chloro-2-propene-1-ol <=> cis-3-Chloroallyl aldehyde. cis-3-Chloro-2-propene-1-ol + NAD+ <=> cis-3-Chloroallyl aldehyde + NADH + H+ (R05234, EC 1.1.1.1). Catalysed by alcohol dehydrogenase: BPP43_11205; acetaldehyde dehydrogenase / alcohol dehydrogenase: BPP43_06865.
- cis-3-Chloroallyl aldehyde <=> cis-3-Chloroacrylic acid. cis-3-Chloroallyl aldehyde + H2O <=> cis-3-Chloroacrylic acid + 2 H+ (R05238, EC 1.2.1.3). Catalysed by aldehyde dehydrogenase (NAD+): BPP43_04050.
- Lactoyl-CoA <=> (S)-Lactate. Lactoyl-CoA + Acetate <=> (S)-Lactate + Acetyl-CoA (R05508, EC 2.8.3.1). Catalysed by propionate CoA-transferase: BPP43_11965.
- D-Mannonate <=> 2-Dehydro-3-deoxy-D-gluconate. D-Mannonate <=> 2-Dehydro-3-deoxy-D-gluconate + H2O (R05606, EC 4.2.1.8). Catalysed by mannonate dehydratase: BPP43_00610.
- 1-Hydroxymethylnaphthalene <=> 1-Naphthaldehyde. 1-Hydroxymethylnaphthalene + NAD+ <=> 1-Naphthaldehyde + NADH + H+ (R06917, EC 1.1.1.1). Catalysed by alcohol dehydrogenase: BPP43_11205; acetaldehyde dehydrogenase / alcohol dehydrogenase: BPP43_06865.
- (2-Naphthyl)methanol <=> 2-Naphthaldehyde. (2-Naphthyl)methanol + NAD+ <=> 2-Naphthaldehyde + NADH + H+ (R06927, EC 1.1.1.1). Catalysed by alcohol dehydrogenase: BPP43_11205; acetaldehyde dehydrogenase / alcohol dehydrogenase: BPP43_06865.
- 2,4-Diamino-6-nitrotoluene <=> 2,4-Diamino-6-hydroxylaminotoluene (R08034, EC 1.2.7.1). Catalysed by pyruvate ferredoxin oxidoreductase alpha subunit: BPP43_10400; pyruvate ferredoxin oxidoreductase gamma subunit: BPP43_10395.

Other genes on the map
- BPP43_02435: transport protein [K02431; EC 5.1.3.29]

Modules complete in this genome
- Pentose phosphate pathway, non-oxidative phase, fructose-6P => ribose-5P (M00007)
